One subsystem of filtered-Reactions.tbl (DriesClose/Validation-PaRMMoSaHN), a genome-scale metabolic model of an organism or community that the file does not name: 12 reactions and 3 genes.

1. L-Tryptophan:2-oxoglutarate aminotransferase, EC 2.6.1.1, 2.6.1.57, 2.6.1.27
   2-Oxoglutarate + L-Tryptophan <=> L-Glutamate + Indolepyruvate  (cytosol)
   Genes: OCPOBL_04985
   KEGG R00684; MetaNetX MNXR104947

2. 5-Hydroxy-L-tryptophan:2-oxoglutarate aminotransferase, EC 2.6.1.1, 2.6.1.57, 2.6.1.27
   2-Oxoglutarate + 5-Hydroxy-L-tryptophan <=> L-Glutamate + 5-Hydroxyindolepyruvate  (cytosol)
   Genes: OCPOBL_04985
   MetaNetX MNXR107675

3. Indolelactate:NAD+ oxidoreductase, EC 1.1.1.110, 1.1.1.222
   NAD + Indolelactate <=> H+ + NADH + Indolepyruvate  (cytosol)
   Genes: OCPOBL_04210
   KEGG R01971; MetaNetX MNXR107253

4. Phenyllactate:NAD+ oxidoreductase, EC 1.1.1.110, 1.1.1.222
   NAD + PLCT <=> H+ + NADH + Phenylpyruvate  (cytosol)
   Genes: OCPOBL_04210
   MetaNetX MNXR106955

5. Phenyllactate:NADP+ oxidoreductase, EC 1.1.1.110, 1.1.1.222
   NADP + PLCT <=> H+ + NADPH + Phenylpyruvate  (cytosol)
   Genes: OCPOBL_04210
   MetaNetX MNXR106956

6. 4-hydroxyphenyllactate:NAD+ oxidoreductase, EC 1.1.1.110, 1.1.1.222
   NAD + HPL <=> H+ + NADH + p-hydroxyphenylpyruvate  (cytosol)
   Genes: OCPOBL_04210
   KEGG R03336; MetaNetX MNXR94842

7. (R)-3-(4-hydroxyphenyl)lactate:NAD+ 2-oxidoreductase, EC 1.1.1.110, 1.1.1.222
   NAD + (R)-3-(4-Hydroxyphenyl)lactate <=> H+ + NADH + p-hydroxyphenylpyruvate  (cytosol)
   Genes: OCPOBL_04210
   KEGG R03337; MetaNetX MNXR108103

8. 4-Hydroxyphenyllactate:NADP+ oxidoreductase, EC 1.1.1.110, 1.1.1.222
   NADP + HPL <=> H+ + NADPH + p-hydroxyphenylpyruvate  (cytosol)
   Genes: OCPOBL_04210
   KEGG R03338; MetaNetX MNXR108104

9. (R)-3-(4-hydroxyphenyl)lactate:NADP+ 2-oxidoreductase, EC 1.1.1.110, 1.1.1.222
   NADP + (R)-3-(4-Hydroxyphenyl)lactate <=> H+ + NADPH + p-hydroxyphenylpyruvate  (cytosol)
   Genes: OCPOBL_04210
   KEGG R03339; MetaNetX MNXR108105

10. 3-(aryl)acrylate reductase, EC 1.3.8.15
   (E)-Cinnamate + ETF-Reduced => H+ + ETF-Oxidized + Phenylpropanoate  (cytosol)
   Genes: OCPOBL_18970

11. 3-(aryl)acrylate reductase, EC 1.3.8.15
   ETF-Reduced + (2E)-3-(1H-indol-3-yl)prop-2-enoate => H+ + ETF-Oxidized + 3-(1H-indol-3-yl)propanoate  (cytosol)
   Genes: OCPOBL_18970

12. 3-(aryl)acrylate reductase, EC 1.3.8.15
   4-Coumarate + ETF-Reduced => H+ + ETF-Oxidized + Phloretate  (cytosol)
   Genes: OCPOBL_18970

Subsystem: PWY-8017-2